Amino sugar and nucleotide sugar metabolism in Toxoplasma gondii ME49
Subsystem of model_Tgondii_sampler (BioSystemsUM/merlinv4_paper), a genome-scale metabolic model of Toxoplasma gondii ME49. It holds 20 reactions and 13 genes.

1. ATP + D-Glucosamine <=> ADP + D-Glucosamine 6-phosphate, EC 2.7.1.1, 2.7.1.8
   ATP + D-Glucosamine ⇌ ADP + D-Glucosamine 6-phosphate  (inside)
   Genes: TGME49_265450

2. L-Glutamine + D-Fructose 6-phosphate <=> L-Glutamate + D-Glucosamine 6-phosphate, EC 2.6.1.16
   D-Fructose 6-phosphate + L-Glutamine ⇌ L-Glutamate + D-Glucosamine 6-phosphate  (inside)
   Genes: TGME49_231350

3. UTP + D-Glucose 1-phosphate <=> Diphosphate + UDP-glucose, EC 2.7.7.64, 2.7.7.9
   D-Glucose 1-phosphate + UTP ⇌ Diphosphate + UDP-glucose  (inside)
   Genes: TGME49_218200

4. UDP-glucose <=> UDP-alpha-D-galactose, EC 5.1.3.2
   UDP-glucose ⇌ UDP-alpha-D-galactose  (inside)
   Genes: TGME49_225880

5. UTP + alpha-D-Galactose 1-phosphate <=> Diphosphate + UDP-alpha-D-galactose, EC 2.7.7.64, 2.7.7.10
   UTP + alpha-D-Galactose 1-phosphate ⇌ Diphosphate + UDP-alpha-D-galactose  (inside)
   Genes: TGME49_218200

6. D-Glucose 1-phosphate <=> alpha-D-Glucose 6-phosphate, EC 5.4.2.2, 5.4.2.5
   D-Glucose 1-phosphate ⇌ alpha-D-Glucose 6-phosphate  (inside)
   Genes: GPM2 [TGME49_318580]

7. ATP + alpha-D-Glucose <=> ADP + alpha-D-Glucose 6-phosphate, EC 2.7.1.2, 2.7.1.1
   alpha-D-Glucose + ATP ⇌ ADP + alpha-D-Glucose 6-phosphate  (inside)
   Genes: TGME49_265450

8. alpha-D-Glucose 6-phosphate <=> beta-D-Fructose 6-phosphate, EC 5.3.1.9
   alpha-D-Glucose 6-phosphate ⇌ beta-D-Fructose 6-phosphate  (inside)
   Genes: GPI [TGME49_283780]

9. ATP + beta-D-Fructose <=> ADP + beta-D-Fructose 6-phosphate, EC 2.7.1.1, 2.7.1.4
   ATP + beta-D-Fructose ⇌ ADP + beta-D-Fructose 6-phosphate  (inside)
   Genes: TGME49_265450

10. UTP + D-Glucuronate 1-phosphate <=> Diphosphate + UDP-glucuronate, EC 2.7.7.64, 2.7.7.44
   UTP + D-Glucuronate 1-phosphate ⇌ Diphosphate + UDP-glucuronate  (inside)
   Genes: TGME49_218200

11. NADH + 2 Ferricytochrome b5 <=> NAD+ + 2 Ferrocytochrome b5 + H+, EC 1.6.2.2
   2 Ferricytochrome b5 + NADH ⇌ H+ + NAD+ + 2 Ferrocytochrome b5  (inside)
   Genes: TGME49_262910

12. N-Acetyl-D-glucosamine 6-phosphate <=> N-Acetyl-alpha-D-glucosamine 1-phosphate, EC 5.4.2.3
   N-Acetyl-D-glucosamine 6-phosphate ⇌ N-Acetyl-alpha-D-glucosamine 1-phosphate  (inside)
   Genes: TGME49_264650

13. UTP + N-Acetyl-alpha-D-glucosamine 1-phosphate <=> Diphosphate + UDP-N-acetyl-alpha-D-glucosamine, EC 2.7.7.23
   UTP + N-Acetyl-alpha-D-glucosamine 1-phosphate ⇌ Diphosphate + UDP-N-acetyl-alpha-D-glucosamine  (inside)
   Genes: TGME49_264780

14. UDP-N-acetyl-alpha-D-glucosamine <=> UDP-N-acetyl-D-galactosamine, EC 5.1.3.2, 5.1.3.7
   UDP-N-acetyl-alpha-D-glucosamine ⇌ UDP-N-acetyl-D-galactosamine  (inside)
   Genes: TGME49_225880

15. UTP + beta-L-Arabinose 1-phosphate <=> Diphosphate + UDP-L-arabinose, EC 2.7.7.64
   UTP + beta-L-Arabinose 1-phosphate ⇌ Diphosphate + UDP-L-arabinose  (inside)
   Genes: TGME49_218200

16. ATP + D-Mannose <=> ADP + D-Mannose 6-phosphate, EC 2.7.1.1, 2.7.1.7
   ATP + D-Mannose ⇌ ADP + D-Mannose 6-phosphate  (inside)
   Genes: TGME49_265450

17. D-Mannose 6-phosphate <=> D-Mannose 1-phosphate, EC 5.4.2.8
   D-Mannose 6-phosphate ⇌ D-Mannose 1-phosphate  (inside)
   Genes: TGME49_239710

18. GTP + D-Mannose 1-phosphate <=> Diphosphate + GDP-mannose, EC 2.7.7.13
   GTP + D-Mannose 1-phosphate ⇌ Diphosphate + GDP-mannose  (inside)
   Genes: TGME49_257960

19. GDP-mannose <=> GDP-4-dehydro-6-deoxy-D-mannose + H2O, EC 4.2.1.47
   GDP-mannose ⇌ H2O + GDP-4-dehydro-6-deoxy-D-mannose  (inside)
   Genes: TGME49_238940

20. GDP-L-fucose + NADP+ <=> GDP-4-dehydro-6-deoxy-D-mannose + NADPH + H+, EC 1.1.1.271
   GDP-L-fucose + NADP+ ⇌ H+ + NADPH + GDP-4-dehydro-6-deoxy-D-mannose  (inside)
   Genes: TGME49_286220

Genes: TGME49_265450, TGME49_218200, GPM2, TGME49_257960, TGME49_262910, TGME49_238940, TGME49_264780, TGME49_225880, TGME49_264650, TGME49_286220, GPI, TGME49_239710, TGME49_231350